Benzoxazinoid biosynthesis in Emticicia oligotrophica (strain DSM 17448 / GPTSA100-15)
Subsystem of Path2Models BMID000000142553, a genome-scale metabolic model of Emticicia oligotrophica (strain DSM 17448 / GPTSA100-15). It holds 1 reaction and 1 gene.
The model assigns no subsystems; reactions are grouped by the KEGG pathway of their KEGG reaction, so a group may be only a fragment of its pathway. Arrows are two-way because the pipeline did not curate directions.

1. (1S,2R)-1-C-(indol-3-yl)glycerol 3-phosphate D-glyceraldehyde-3-phosphate-lyase, EC 4.1.2.8, 4.2.1.20
   indole + D-glyceraldehyde 3-phosphate <-> (1S,2R)-1-C-(indol-3-yl)glycerol 3-phosphate(2-)  (intracellular)
   Genes: Emtol_2090